1_BLASTP (AuReMe/MeneVal): glucose degradation (oxidative)
Organism: an organism or community that the file does not name
3 reactions and 3 genes.
The model file names no subsystems; reactions are grouped by the subsystem or pathway that their identifiers have in BiGG, VMH, KEGG or MetaCyc, so a group may be only a fragment of its pathway.

1. 6-Phospho-2-dehydro-D-gluconate:NAD+ 2-oxidoreductase (1.1.1.43-RXN)
   NAD(P)H + H+ + 2-dehydro-6-phospho-D-gluconate → NAD(P)+ + D-gluconate 6-phosphate  (cytosol)
   Genes: c2556

2. D-Glucono-1,5-lactone lactonohydrolase (GLUCONOLACT-RXN)
   D-glucono-1,5-lactone + H2O → D-gluconate + H+  (cytosol)

3. Glucose dehydrogenase (RXN0-6373)
   a ubiquinone [cytosol] + D-glucopyranose [extracellular] → an ubiquinol [cytosol] + D-glucono-1,5-lactone [extracellular]
   Genes: (c0922) or (c0153)

Genes: c2556, c0922, c0153